Cardiolipin Biosynthesis CL(16:0/18:1(9Z)/18:1(11Z)/20:3(5Z,8Z,11Z)) (SMP0083647, PW084665)

Organism: Caenorhabditis elegans
Category: Metabolite Pathway / Metabolic

Description:
Cardiolipin (CL) is an important component of the inner mitochondrial membrane where it constitutes about 20% of the total lipid composition. It is essential for the optimal function of numerous enzymes that are involved in mitochondrial energy metabolism (Wikipedia). Cardiolipin biosynthesis occurs mainly in the mitochondria, but there also exists an alternative synthesis route for CDP-diacylglycerol that takes place in the endoplasmic reticulum. This second route may supplement this pathway. All membrane-localized enzymes are coloured dark green in the image. First, dihydroxyacetone phosphate (or glycerone phosphate) from glycolysis is used by the cytosolic enzyme glycerol-3-phosphate dehydrogenase [NAD(+)] to synthesize sn-glycerol 3-phosphate. Second, the mitochondrial outer membrane enzyme glycerol-3-phosphate acyltransferase esterifies an acyl-group to the sn-1 position of sn-glycerol 3-phosphate to form 1-acyl-sn-glycerol 3-phosphate (lysophosphatidic acid or LPA). Third, the enzyme 1-acyl-sn-glycerol-3-phosphate acyltransferase converts LPA into phosphatidic acid (PA or 1,2-diacyl-sn-glycerol 3-phosphate) by esterifying an acyl-group to the sn-2 position of the glycerol backbone. PA is then transferred to the inner mitochondrial membrane to continue cardiolipin synthesis. Fourth, magnesium-dependent phosphatidate cytidylyltransferase catalyzes the conversion of PA into CDP-diacylglycerol. Fifth, CDP-diacylglycerol--glycerol-3-phosphate 3-phosphatidyltransferase synthesizes phosphatidylglycerophosphate (PGP). Sixth, phosphatidylglycerophosphatase and protein-tyrosine phosphatase dephosphorylates PGP to form phosphatidylglycerol (PG). Last, cardiolipin synthase catalyzes the synthesis of cardiolipin by transferring a phosphatidyl group from a second CDP-diacylglycerol to PG.

Reactions and transport:
1. NADH + Dihydroxyacetone phosphate + Hydrogen Ion => NAD + Glycerol 3-phosphate; catalysed by Glycerol-3-phosphate dehydrogenase [NAD(+)], cytoplasmic (gpdh-2)
2. Palmityl-CoA + Glycerol 3-phosphate => Coenzyme A + LPA(16:0/0:0); catalysed by Probable glycerol-3-phosphate acyltransferase, mitochondrial (acl-6)
3. Oleoyl-CoA + LPA(16:0/0:0) => Coenzyme A + PA(16:0/18:1(9Z)); catalysed by Putative 1-acyl-sn-glycerol-3-phosphate acyltransferase acl-1 (acl-1)
4. Transport: PA(16:0/18:1(9Z)) [Mitochondrial Outer Membrane] => PA(16:0/18:1(9Z)) [Mitochondrial Inner Membrane]
5. PA(16:0/18:1(9Z)) + Cytidine triphosphate => CDP-DG(16:0/18:1(9Z)) + Pyrophosphate; catalysed by Phosphatidate cytidylyltransferase (cdgs-1); EC 2.7.7.41
6. CDP-DG(16:0/18:1(9Z)) + Glycerol 3-phosphate => Cytidine monophosphate + PGP(16:0/18:1(9Z)); catalysed by CDP-diacylglycerol--glycerol-3-phosphate 3-phosphatidyltransferase (pgs-1); EC 2.7.8.5
7. Water + PGP(16:0/18:1(9Z)) => PG(16:0/18:1(9Z)) + Phosphate; catalysed by Uncharacterized protein (F13D11.3)
8. CDP-DG(18:1(11Z)/20:3(5Z,8Z,11Z)) + PG(16:0/18:1(9Z)) => Cytidine monophosphate + CL(16:0/18:1(9Z)/18:1(11Z)/20:3(5Z,8Z,11Z)); catalysed by Probable cardiolipin synthase (CMP-forming) (crls-1)

Linked pathways:
Glycolysis via Dihydroxyacetone phosphate

Proteins:
Probable glycerol-3-phosphate dehydrogenase 2 (gpdh-2, P34517); Probable cardiolipin synthase (CMP-forming) (crls-1, O01916); Uncharacterized protein (F13D11.3, Q19388); CDP-diacylglycerol--glycerol-3-phosphate 3-phosphatidyltransferase (pgs-1, Q9BL79); Phosphatidate cytidylyltransferase (cdgs-1, P53439); Putative 1-acyl-sn-glycerol-3-phosphate acyltransferase acl-1 (acl-1, Q93841); Probable glycerol-3-phosphate acyltransferase, mitochondrial (acl-6, Q22949)

Metabolites:
CDP-DG(16:0/18:1(9Z)); CDP-DG(18:1(11Z)/20:3(5Z,8Z,11Z)); CL(16:0/18:1(9Z)/18:1(11Z)/20:3(5Z,8Z,11Z)); Coenzyme A; Cytidine monophosphate; Cytidine triphosphate; Dihydroxyacetone phosphate; Glycerol 3-phosphate; Hydrogen Ion; LPA(16:0/0:0); NAD; NADH; Oleoyl-CoA; PA(16:0/18:1(9Z)); PG(16:0/18:1(9Z)); PGP(16:0/18:1(9Z)); Palmityl-CoA; Phosphate; Pyrophosphate; Water

References:
PMID 22409430, PMID 28978773, PMID 26121959, PMID 7906398, PMID 9851916, PMID 24449268